Phenylalanine metabolism in Escherichia coli RN587 1
Subsystem of AGORA2 Escherichia coli RN587 1, a genome-scale metabolic model of Escherichia coli RN587 1, version 2.01. It holds 15 reactions and 20 genes.

reaction | equation | compartment | EC | gene rule | PMID
3-deoxy-D-arabino-heptulosonate 7-phosphate synthetase | D-Erythrose 4-phosphate + H2O + Phosphoenolpyruvate -> 2-Dehydro-3-deoxy-D-arabino-heptonate 7-phosphate + phosphate | cytosol | 4.1.2.15 | unknown gene and (ECRN5871_RS07725 or ECRN5871_RS20160 or ECRN5871_RS01785) and unknown gene | -
3-dehydroquinate synthase | 2-Dehydro-3-deoxy-D-arabino-heptonate 7-phosphate -> 3-Dehydroquinate + phosphate | cytosol | 4.2.3.4 | ECRN5871_RS11370 | -
3-dehydroquinate dehydratase, irreversible | 3-Dehydroquinate -> 3-Dehydroshikimate + H2O | cytosol | 4.2.1.10 | ECRN5871_RS01845 | -
shikimate dehydrogenase | 3-Dehydroshikimate + H+ + NADPH <-> NADP+ + Shikimate | cytosol | 1.1.1.25 | ECRN5871_RS10945 or ECRN5871_RS01850 | -
shikimate kinase | ATP + Shikimate -> ADP + H+ + Shikimate 5-phosphate | cytosol | 2.7.1.71 | 670899.3.2575_1.peg or 670899.3.338_3.peg | -
3-phosphoshikimate 1-carboxyvinyltransferase | Phosphoenolpyruvate + Shikimate 5-phosphate <-> 5-O-(1-Carboxyvinyl)-3-phosphoshikimate + phosphate | cytosol | 2.5.1.19 | 670899.3.946.peg | -
chorismate synthase | 5-O-(1-Carboxyvinyl)-3-phosphoshikimate -> chorismate + phosphate | cytosol | 4.2.3.5 | 670899.3.3642_9.peg | -
chorismate mutase | chorismate -> Prephenate | cytosol | 5.4.99.5 | 670899.3.3338_10_23.peg or 670899.3.3339_10_13.peg or 670899.3.416_10.peg | -
L-arogenate:2-oxoglutarate aminotransferase | L-Arogenate + Oxaloacetate <-> L-aspartate + Prephenate | cytosol | 2.6.1.57 | 670899.3.1569_21.peg or 670899.3.1848_16.peg or 670899.3.3968_20.peg or 670899.3.4399_21.peg or 670899.3.966_16_21.peg or 670899.3.966_16_21.peg | -
prephenate dehydratase | H+ + Prephenate -> CO2 + H2O + keto-phenylpyruvate | cytosol | 4.2.1.51 | 670899.3.3339_10_13.peg | -
Phenylalanine Transaminase | 2-Oxoglutarate + L-phenylalanine <-> L-glutamate + keto-phenylpyruvate | cytosol | 2.6.1.1, 2.6.1.42, 2.6.1.5, 2.6.1.57, 2.6.1.58, 2.6.1.9 | 670899.3.1569_21.peg or 670899.3.1848_16.peg or 670899.3.3968_20.peg or 670899.3.4399_21.peg or 670899.3.966_16_21.peg or 670899.3.966_16_21.peg | -
Phenylpyruvate:Oxygen Oxidoreductase (Hydroxylating, Decarboxylating) | O2 + keto-phenylpyruvate -> 2-Hydroxyphenylacetate + CO2 | cytosol | 1.13.11.27 | ECRN5871_RS15560 | -
Phenylacetate Coenzyme A Ligase | ATP + CoA + phenylacetate -> AMP + phenylacetyl-CoA(4-) + Diphosphate | cytosol | 6.2.1.30 | - | -
predicted multicomponent oxygenase/reductase subunit for phenylacetic acid degradation | H2O + O2 + phenylacetyl-CoA(4-) -> cis-dihydrodiol derivative of phenylacetyl-CoA | cytosol | 1.14.13.149 | - | -
Beta-ketoadipyl-CoA thiolase | CoA + cis-dihydrodiol derivative of phenylacetyl-CoA + H2O -> Acetyl-CoA + 3-hydroxyadipyl-CoA | cytosol | 2.3.1.16 | - | -